EMBL GEMs Culturomica massiliensis Marseille P2698: genome-scale metabolic model of Culturomica massiliensis Marseille P2698
Built automatically with CarveMe from the RefSeq genome (Machado et al. 2018, PMID 30192979).

The model has 1425 reactions, 1063 metabolites and 547 genes. Metabolites by compartment: cytosol 737, periplasm 183, extracellular space 143.
The model file names no subsystems; reactions are grouped by the subsystem or pathway that their identifiers have in BiGG, VMH, KEGG or MetaCyc, so a group may be only a fragment of its pathway.

Subsystems (reactions, genes):
- Exchange and demand reactions: 141, 0
- Cell Envelope Biosynthesis: 118, 39
- Glycerophospholipid metabolism: 110, 8
- Transport, Inner Membrane: 100, 21
- Nucleotide Salvage Pathway: 98, 39
- Cofactor and Prosthetic Group Biosynthesis: 93, 67
- Alternate Carbon Metabolism: 68, 60
- Transport, Outer Membrane Porin: 61, 4
- Transport: 55, 38
- Lipopolysaccharide Biosynthesis / Recycling: 46, 20
- Membrane Lipid Metabolism: 38, 11
- Transport, extracellular: 31, 12
- Murein Recycling: 28, 16
- Inorganic Ion Transport and Metabolism: 28, 21
- Arginine and proline metabolism: 23, 17
- Transport, Outer Membrane: 22, 8
- Purine and Pyrimidine Biosynthesis: 20, 22
- Glycolysis / Gluconeogenesis: 17, 24
- Valine, leucine, and isoleucine metabolism: 15, 11
- Histidine metabolism: 15, 13
- Tyrosine, Tryptophan, and Phenylalanine Metabolism: 15, 17
- Methionine Metabolism: 14, 6
- Folate Metabolism: 14, 10
- Murein Biosynthesis: 12, 7
- Reactions with no subsystem: 12, 8
- Pentose phosphate pathway: 12, 10
- Threonine and Lysine Metabolism: 11, 10
- Energy Metabolism: 11, 11
- Cysteine Metabolism: 9, 10
- Alanine and Aspartate Metabolism: 9, 11
- Oxidative Phosphorylation: 9, 12
- Amino acids and related molecules: 8, 7
- Glycine and Serine Metabolism: 8, 10
- Mannan Metabolism: 6, 2
- Glutamate metabolism: 6, 7
- NAD Metabolism: 6, 4
- 4 hydroxyphenylacetate catabolism: 5, 2
- Lipids: 5, 4
- Pyruvate metabolism: 5, 6
- Nitrogen metabolism: 5, 5
- Nucleotide Metabolism: 4, 4
- TCA cycle: 4, 4
- Citric Acid Cycle: 4, 4
- Amino Acid Metabolism: 4, 4
- Methylglyoxal Metabolism: 4, 5
- Fatty Acid Metabolism: 4, 0
- Central Metabolism: 4, 5
- Galactose metabolism: 4, 2
- Vitamins and Cofactor Biosynthesis: 4, 3
- Tyrosine metabolism: 3, 0
- Fatty Acid Degradation: 3, 3
- Aromatic Compound degradation: 3, 1
- Butanoate metabolism: 3, 1
- Pyrimidine metabolism: 3, 3
- Fatty acid activation: 3, 1
- Glycine, serine, alanine, and threonine metabolism: 3, 3
- Carbohydrates and related molecules: 3, 2
- Fatty acid synthesis: 3, 2
- PHAs Metabolism: 2, 0
- Coenzymes and prosthetic groups: 2, 2
- Folate biosynthesis: 2, 2
- Riboflavin metabolism: 2, 2
- Nitrite metabolism: 2, 2
- Starch and sucrose metabolism: 2, 2
- Fructose and mannose metabolism: 2, 2
- Biomass and maintenance functions: 2, 3
- Gluconeogenesis: 2, 1
- Aminosugars metabolism: 1, 0
- Nucleotides: 1, 1
- IMP Biosynthesis: 1, 0
- Glycerolipid metabolism: 1, 1
- Purine metabolism: 1, 0
- Starch metabolism: 1, 1
- ARG transport: 1, 0
- Alternate Carbon and Nitrogen source, Amines and Polyamines Metabolism: 1, 1
- Lysine biosynthesis: 1, 1
- Phosphate and sulfur: 1, 0
- Membrane bioenergetics: 1, 1
- Respiratory chain: 1, 2
- Glycine, serine and threonine metabolism: 1, 0
- One carbon pool by folate: 1, 2
- Putative Transporters: 1, 1
- Glyoxylate Metabolism: 1, 1
- Glycogen Metabolism: 1, 1
- Calvin cycle/Pentose phosphate pathway: 1, 1
- Fatty acid elongation: 1, 2
- Polyprenyl Metabolism: 1, 0
- Other: 1, 0
- Nitrate Reduction Pathway: 1, 0
- Arabinogalactan biosynthesis: 1, 1
- Anaplerotic Reactions: 1, 1
- Propanoate metabolism: 1, 2
- Raffinose Metabolism: 1, 1
- Secondary transporters: 1, 1
- Glycogen and sucrose metabolism: 1, 1
- Glyoxylate and dicarboxylate metabolism: 1, 0
- Oxidoreduction of electron transfer metabolites: 1, 0
- FUM transport: 1, 1
- Lipopolysaccharide biosynthesis: 1, 1
- Cofactor and Prosthetic Group Metabolism: 1, 5
- Aminosugar metabolism: 1, 1
- UREA CYCLE: 1, 3

Biomass reaction Biomass reaction: 0.000215957 10-Formyltetrahydrofolate + 0.497466 L-Alanine + 0.000215957 S-Adenosyl-L-methionine + 0.286451 L-Arginine + 0.233442 L-Asparagine + 0.233442 L-Aspartate + 52.4155 ATP + 0.00504062 Calcium + 0.00504062 Chloride + 0.000557809 Coenzyme A + 9.68419e-05 Co2+ + 0.129292 CTP + 0.000686609 Cu2+ + 0.0886878 L-Cysteine + 0.0253397 DATP + 0.0261638 DCTP + 0.0261638 DGTP + 0.0253397 DTTP + 0.000215957 Flavin adenine dinucleotide oxidized + 0.00650293 Fe2+ + 0.00756142 Fe3+ + 0.254849 L-Glutamine + 0.254849 L-Glutamate + 0.59329 Glycine + 0.208303 GTP + 47.0666 H2O + 0.0917461 L-Histidine + 0.281354 L-Isoleucine + 0.189029 Potassium + 0.436303 L-Leucine + 0.332324 L-Lysine + 0.148832 L-Methionine + 0.00840103 Magnesium + 0.000215957 5,10-Methylenetetrahydrofolate + 0.000669178 Mn2+ + 9.68419e-05 Menaquinol 8 + 0.00177318 Nicotinamide adenine dinucleotide + 0.000432883 Nicotinamide adenine dinucleotide phosphate + 0.179414 L-Phenylalanine + 0.214074 L-Proline + 0.000215957 Pyridoxal 5'-phosphate + 0.000215957 Riboflavin + 0.208977 L-Serine + 0.004201 Sulfate + 0.000215957 5,6,7,8-Tetrahydrofolate + 0.000215957 Thiamine diphosphate + 0.245675 L-Threonine + 0.0550478 L-Tryptophan + 0.133541 L-Tyrosine + 0.0968419 Undecaprenyl-diphospho-N-acetylmuramoyl-(N-acetylglucosamine)-L-ala-D-glu-meso-2,6-diaminopimeloyl-D-ala-D-ala + 0.139553 UTP + 0.409798 L-Valine + 0.000330231 Zinc => 52.2462 ADP + 52.2462 H+ + 52.242 Phosphate + 0.749462 Diphosphate